One subsystem of KBase model GCF_000818035.1, a genome-scale metabolic model of Neisseria elongata subsp. glycolytica ATCC 29315: 3 reactions and 2 genes.
The model file names no subsystems; reactions are grouped by the subsystem or pathway that their identifiers have in BiGG, VMH, KEGG or MetaCyc, so a group may be only a fragment of its pathway.

1. Glycolate oxidase
   Glycolate + Ubiquinone-8 <-> Glyoxalate + Ubiquinol-8  (cytosol)
   Genes: NELON_RS06850 and NELON_RS07775

2. Glycolate oxidase
   Glycolate + Menaquinone 8 -> Glyoxalate + Menaquinol 8  (cytosol)
   Genes: NELON_RS06850 and NELON_RS07775

3. Glycolate oxidase
   Glycolate + 2-Demethylmenaquinone 8 -> Glyoxalate + 2-Demethylmenaquinol 8  (cytosol)
   Genes: NELON_RS06850 and NELON_RS07775

Genes: NELON_RS06850, NELON_RS07775

Subsystem: Alternate Carbon Metabolism